Lactobacillus jensenii IM18-1 (Tjmoutinho/Lactobacillus): Cysteine and methionine metabolism
Organism: Lactobacillus jensenii
6 reactions and 4 genes.
The model file names no subsystems; reactions are grouped by the subsystem or pathway that their identifiers have in BiGG, VMH, KEGG or MetaCyc, so a group may be only a fragment of its pathway.

- H2O + 5-Methylthioadenosine <=> Adenine + 5-Methylthio-D-ribose in the cytosol. Methylthioadenosine methylthioribohydrolase (EC 3.2.2.16, 3.2.2.9), encoded by 1434653_._3_._peg_._1451 and 1434653_._3_._peg_._1451.
- H2O + S-Adenosyl-homocysteine <=> Adenine + S-Ribosylhomocysteine in the cytosol. S-Adenosyl-L-homocysteine homocysteinylribohydrolase (EC 3.2.2.9), encoded by 1434653_._3_._peg_._1451 and 1434653_._3_._peg_._1451.
- H2O + L-Cysteine => NH3 + Pyruvate + H+ + H2S in the cytosol. L-Cysteine hydrogen-sulfide-lyase (deaminating; pyruvate-forming) (EC 4.1.99.1, 4.4.1.1, 4.4.1.28), encoded by 1434653_._3_._peg_._1617.
- H2O + ATP + L-Methionine => Phosphate + PPi + S-Adenosyl-L-methionine + H+ in the cytosol. ATP:L-methionine S-adenosyltransferase (EC 2.5.1.6), encoded by 1434653_._3_._peg_._670.
- NAD + 3-Mercaptolactate <=> NADH + H+ + Mercaptopyruvate in the cytosol. 3-Mercaptolactate:NAD+ oxidoreductase (EC 1.1.1.27), encoded by 1434653_._3_._peg_._1325.
- H2O + S-Adenosyl-homocysteine => Homocysteine + Adenosine in the cytosol. S-Adenosyl-L-homocysteine hydrolase (EC 3.3.1.1), no gene assigned.